Glycerol-3-phosphate dehydrogenase [NAD(+)], cytoplasmic (gene GPD1, UniProt P21695, HMDBP00837, locus 12q12-q13); also called GPD-C, GPDH-C (part 154 of 162)

Organism: Homo sapiens

Pathways
De Novo Triacylglycerol Biosynthesis TG(i-20:0/i-17:0/i-17:0) (SMP40527); De Novo Triacylglycerol Biosynthesis TG(i-20:0/i-17:0/i-18:0) (SMP40528); De Novo Triacylglycerol Biosynthesis TG(i-20:0/i-17:0/i-19:0) (SMP40529); De Novo Triacylglycerol Biosynthesis TG(i-20:0/i-17:0/i-21:0) (SMP40530); De Novo Triacylglycerol Biosynthesis TG(i-20:0/i-17:0/i-22:0) (SMP40531); De Novo Triacylglycerol Biosynthesis TG(i-20:0/i-17:0/i-24:0) (SMP40532); De Novo Triacylglycerol Biosynthesis TG(i-20:0/i-18:0/10:0) (SMP40533); De Novo Triacylglycerol Biosynthesis TG(i-20:0/i-18:0/12:0) (SMP40534); De Novo Triacylglycerol Biosynthesis TG(i-20:0/i-18:0/13:0) (SMP40535); De Novo Triacylglycerol Biosynthesis TG(i-20:0/i-18:0/14:0) (SMP40536); De Novo Triacylglycerol Biosynthesis TG(i-20:0/i-18:0/15:0) (SMP40537); De Novo Triacylglycerol Biosynthesis TG(i-20:0/i-18:0/16:0) (SMP40538); De Novo Triacylglycerol Biosynthesis TG(i-20:0/i-18:0/17:0) (SMP40539); De Novo Triacylglycerol Biosynthesis TG(i-20:0/i-18:0/18:0) (SMP40540); De Novo Triacylglycerol Biosynthesis TG(i-20:0/i-18:0/19:0) (SMP40541); De Novo Triacylglycerol Biosynthesis TG(i-20:0/i-18:0/20:0) (SMP40542); De Novo Triacylglycerol Biosynthesis TG(i-20:0/i-18:0/21:0) (SMP40543); De Novo Triacylglycerol Biosynthesis TG(i-20:0/i-18:0/22:0) (SMP40544); De Novo Triacylglycerol Biosynthesis TG(i-20:0/i-18:0/8:0) (SMP40545); De Novo Triacylglycerol Biosynthesis TG(i-20:0/i-18:0/a-13:0) (SMP40546); De Novo Triacylglycerol Biosynthesis TG(i-20:0/i-18:0/a-15:0) (SMP40547); De Novo Triacylglycerol Biosynthesis TG(i-20:0/i-18:0/a-17:0) (SMP40548); De Novo Triacylglycerol Biosynthesis TG(i-20:0/i-18:0/a-21:0) (SMP40549); De Novo Triacylglycerol Biosynthesis TG(i-20:0/i-18:0/a-25:0) (SMP40550); De Novo Triacylglycerol Biosynthesis TG(i-20:0/i-18:0/i-12:0) (SMP40551); De Novo Triacylglycerol Biosynthesis TG(i-20:0/i-18:0/i-13:0) (SMP40552); De Novo Triacylglycerol Biosynthesis TG(i-20:0/i-18:0/i-14:0) (SMP40553); De Novo Triacylglycerol Biosynthesis TG(i-20:0/i-18:0/i-15:0) (SMP40554); De Novo Triacylglycerol Biosynthesis TG(i-20:0/i-18:0/i-16:0) (SMP40555); De Novo Triacylglycerol Biosynthesis TG(i-20:0/i-18:0/i-17:0) (SMP40556); De Novo Triacylglycerol Biosynthesis TG(i-20:0/i-18:0/i-18:0) (SMP40557); De Novo Triacylglycerol Biosynthesis TG(i-20:0/i-18:0/i-19:0) (SMP40558); De Novo Triacylglycerol Biosynthesis TG(i-20:0/i-18:0/i-21:0) (SMP40559); De Novo Triacylglycerol Biosynthesis TG(i-20:0/i-18:0/i-22:0) (SMP40560); De Novo Triacylglycerol Biosynthesis TG(i-20:0/i-18:0/i-24:0) (SMP40561); De Novo Triacylglycerol Biosynthesis TG(i-20:0/i-19:0/10:0) (SMP40562); De Novo Triacylglycerol Biosynthesis TG(i-20:0/i-19:0/12:0) (SMP40563); De Novo Triacylglycerol Biosynthesis TG(i-20:0/i-19:0/13:0) (SMP40564); De Novo Triacylglycerol Biosynthesis TG(i-20:0/i-19:0/14:0) (SMP40565); De Novo Triacylglycerol Biosynthesis TG(i-20:0/i-19:0/15:0) (SMP40566); De Novo Triacylglycerol Biosynthesis TG(i-20:0/i-19:0/16:0) (SMP40567); De Novo Triacylglycerol Biosynthesis TG(i-20:0/i-19:0/17:0) (SMP40568); De Novo Triacylglycerol Biosynthesis TG(i-20:0/i-19:0/18:0) (SMP40569); De Novo Triacylglycerol Biosynthesis TG(i-20:0/i-19:0/19:0) (SMP40570); De Novo Triacylglycerol Biosynthesis TG(i-20:0/i-19:0/20:0) (SMP40571); De Novo Triacylglycerol Biosynthesis TG(i-20:0/i-19:0/21:0) (SMP40572); De Novo Triacylglycerol Biosynthesis TG(i-20:0/i-19:0/22:0) (SMP40573); De Novo Triacylglycerol Biosynthesis TG(i-20:0/i-19:0/8:0) (SMP40574); De Novo Triacylglycerol Biosynthesis TG(i-20:0/i-19:0/a-13:0) (SMP40575); De Novo Triacylglycerol Biosynthesis TG(i-20:0/i-19:0/a-15:0) (SMP40576); De Novo Triacylglycerol Biosynthesis TG(i-20:0/i-19:0/a-17:0) (SMP40577); De Novo Triacylglycerol Biosynthesis TG(i-20:0/i-19:0/a-21:0) (SMP40578); De Novo Triacylglycerol Biosynthesis TG(i-20:0/i-19:0/a-25:0) (SMP40579); De Novo Triacylglycerol Biosynthesis TG(i-20:0/i-19:0/i-12:0) (SMP40580); De Novo Triacylglycerol Biosynthesis TG(i-20:0/i-19:0/i-13:0) (SMP40581); De Novo Triacylglycerol Biosynthesis TG(i-20:0/i-19:0/i-14:0) (SMP40582); De Novo Triacylglycerol Biosynthesis TG(i-20:0/i-19:0/i-15:0) (SMP40583); De Novo Triacylglycerol Biosynthesis TG(i-20:0/i-19:0/i-16:0) (SMP40584); De Novo Triacylglycerol Biosynthesis TG(i-20:0/i-19:0/i-17:0) (SMP40585); De Novo Triacylglycerol Biosynthesis TG(i-20:0/i-19:0/i-18:0) (SMP40586); De Novo Triacylglycerol Biosynthesis TG(i-20:0/i-19:0/i-19:0) (SMP40587); De Novo Triacylglycerol Biosynthesis TG(i-20:0/i-19:0/i-21:0) (SMP40588); De Novo Triacylglycerol Biosynthesis TG(i-20:0/i-19:0/i-22:0) (SMP40589); De Novo Triacylglycerol Biosynthesis TG(i-20:0/i-19:0/i-24:0) (SMP40590); De Novo Triacylglycerol Biosynthesis TG(i-20:0/i-20:0/10:0) (SMP40591); De Novo Triacylglycerol Biosynthesis TG(i-20:0/i-20:0/12:0) (SMP40592); De Novo Triacylglycerol Biosynthesis TG(i-20:0/i-20:0/13:0) (SMP40593); De Novo Triacylglycerol Biosynthesis TG(i-20:0/i-20:0/14:0) (SMP40594); De Novo Triacylglycerol Biosynthesis TG(i-20:0/i-20:0/15:0) (SMP40595); De Novo Triacylglycerol Biosynthesis TG(i-20:0/i-20:0/16:0) (SMP40596); De Novo Triacylglycerol Biosynthesis TG(i-20:0/i-20:0/17:0) (SMP40597); De Novo Triacylglycerol Biosynthesis TG(i-20:0/i-20:0/18:0) (SMP40598); De Novo Triacylglycerol Biosynthesis TG(i-20:0/i-20:0/19:0) (SMP40599); De Novo Triacylglycerol Biosynthesis TG(i-20:0/i-20:0/20:0) (SMP40600); De Novo Triacylglycerol Biosynthesis TG(i-20:0/i-20:0/21:0) (SMP40601); De Novo Triacylglycerol Biosynthesis TG(i-20:0/i-20:0/22:0) (SMP40602); De Novo Triacylglycerol Biosynthesis TG(i-20:0/i-20:0/8:0) (SMP40603); De Novo Triacylglycerol Biosynthesis TG(i-20:0/i-20:0/a-13:0) (SMP40604); De Novo Triacylglycerol Biosynthesis TG(i-20:0/i-20:0/a-15:0) (SMP40605); De Novo Triacylglycerol Biosynthesis TG(i-20:0/i-20:0/a-17:0) (SMP40606); De Novo Triacylglycerol Biosynthesis TG(i-20:0/i-20:0/a-21:0) (SMP40607); De Novo Triacylglycerol Biosynthesis TG(i-20:0/i-20:0/a-25:0) (SMP40608); De Novo Triacylglycerol Biosynthesis TG(i-20:0/i-20:0/i-12:0) (SMP40609); De Novo Triacylglycerol Biosynthesis TG(i-20:0/i-20:0/i-13:0) (SMP40610); De Novo Triacylglycerol Biosynthesis TG(i-20:0/i-20:0/i-14:0) (SMP40611); De Novo Triacylglycerol Biosynthesis TG(i-20:0/i-20:0/i-15:0) (SMP40612); De Novo Triacylglycerol Biosynthesis TG(i-20:0/i-20:0/i-16:0) (SMP40613); De Novo Triacylglycerol Biosynthesis TG(i-20:0/i-20:0/i-17:0) (SMP40614); De Novo Triacylglycerol Biosynthesis TG(i-20:0/i-20:0/i-18:0) (SMP40615); De Novo Triacylglycerol Biosynthesis TG(i-20:0/i-20:0/i-19:0) (SMP40616); De Novo Triacylglycerol Biosynthesis TG(i-20:0/i-20:0/i-20:0) (SMP40617); De Novo Triacylglycerol Biosynthesis TG(i-20:0/i-20:0/i-21:0) (SMP40618); De Novo Triacylglycerol Biosynthesis TG(i-20:0/i-20:0/i-22:0) (SMP40619); De Novo Triacylglycerol Biosynthesis TG(i-20:0/i-20:0/i-24:0) (SMP40620); De Novo Triacylglycerol Biosynthesis TG(i-20:0/i-21:0/10:0) (SMP40621); De Novo Triacylglycerol Biosynthesis TG(i-20:0/i-21:0/12:0) (SMP40622); De Novo Triacylglycerol Biosynthesis TG(i-20:0/i-21:0/13:0) (SMP40623); De Novo Triacylglycerol Biosynthesis TG(i-20:0/i-21:0/14:0) (SMP40624); De Novo Triacylglycerol Biosynthesis TG(i-20:0/i-21:0/15:0) (SMP40625); De Novo Triacylglycerol Biosynthesis TG(i-20:0/i-21:0/16:0) (SMP40626); De Novo Triacylglycerol Biosynthesis TG(i-20:0/i-21:0/17:0) (SMP40627); De Novo Triacylglycerol Biosynthesis TG(i-20:0/i-21:0/18:0) (SMP40628); De Novo Triacylglycerol Biosynthesis TG(i-20:0/i-21:0/19:0) (SMP40629); De Novo Triacylglycerol Biosynthesis TG(i-20:0/i-21:0/20:0) (SMP40630); De Novo Triacylglycerol Biosynthesis TG(i-20:0/i-21:0/21:0) (SMP40631); De Novo Triacylglycerol Biosynthesis TG(i-20:0/i-21:0/22:0) (SMP40632); De Novo Triacylglycerol Biosynthesis TG(i-20:0/i-21:0/8:0) (SMP40633); De Novo Triacylglycerol Biosynthesis TG(i-20:0/i-21:0/a-13:0) (SMP40634); De Novo Triacylglycerol Biosynthesis TG(i-20:0/i-21:0/a-15:0) (SMP40635); De Novo Triacylglycerol Biosynthesis TG(i-20:0/i-21:0/a-17:0) (SMP40636); De Novo Triacylglycerol Biosynthesis TG(i-20:0/i-21:0/a-21:0) (SMP40637); De Novo Triacylglycerol Biosynthesis TG(i-20:0/i-21:0/a-25:0) (SMP40638); De Novo Triacylglycerol Biosynthesis TG(i-20:0/i-21:0/i-12:0) (SMP40639); De Novo Triacylglycerol Biosynthesis TG(i-20:0/i-21:0/i-13:0) (SMP40640); De Novo Triacylglycerol Biosynthesis TG(i-20:0/i-21:0/i-14:0) (SMP40641); De Novo Triacylglycerol Biosynthesis TG(i-20:0/i-21:0/i-15:0) (SMP40642); De Novo Triacylglycerol Biosynthesis TG(i-20:0/i-21:0/i-16:0) (SMP40643); De Novo Triacylglycerol Biosynthesis TG(i-20:0/i-21:0/i-17:0) (SMP40644); De Novo Triacylglycerol Biosynthesis TG(i-20:0/i-21:0/i-18:0) (SMP40645); De Novo Triacylglycerol Biosynthesis TG(i-20:0/i-21:0/i-19:0) (SMP40646); De Novo Triacylglycerol Biosynthesis TG(i-20:0/i-21:0/i-21:0) (SMP40647); De Novo Triacylglycerol Biosynthesis TG(i-20:0/i-21:0/i-22:0) (SMP40648); De Novo Triacylglycerol Biosynthesis TG(i-20:0/i-21:0/i-24:0) (SMP40649); De Novo Triacylglycerol Biosynthesis TG(i-20:0/i-22:0/10:0) (SMP40650); De Novo Triacylglycerol Biosynthesis TG(i-20:0/i-22:0/12:0) (SMP40651); De Novo Triacylglycerol Biosynthesis TG(i-20:0/i-22:0/13:0) (SMP40652); De Novo Triacylglycerol Biosynthesis TG(i-20:0/i-22:0/14:0) (SMP40653); De Novo Triacylglycerol Biosynthesis TG(i-20:0/i-22:0/15:0) (SMP40654); De Novo Triacylglycerol Biosynthesis TG(i-20:0/i-22:0/16:0) (SMP40655); De Novo Triacylglycerol Biosynthesis TG(i-20:0/i-22:0/17:0) (SMP40656); De Novo Triacylglycerol Biosynthesis TG(i-20:0/i-22:0/18:0) (SMP40657); De Novo Triacylglycerol Biosynthesis TG(i-20:0/i-22:0/19:0) (SMP40658); De Novo Triacylglycerol Biosynthesis TG(i-20:0/i-22:0/20:0) (SMP40659); De Novo Triacylglycerol Biosynthesis TG(i-20:0/i-22:0/21:0) (SMP40660); De Novo Triacylglycerol Biosynthesis TG(i-20:0/i-22:0/22:0) (SMP40661); De Novo Triacylglycerol Biosynthesis TG(i-20:0/i-22:0/8:0) (SMP40662); De Novo Triacylglycerol Biosynthesis TG(i-20:0/i-22:0/a-13:0) (SMP40663); De Novo Triacylglycerol Biosynthesis TG(i-20:0/i-22:0/a-15:0) (SMP40664); De Novo Triacylglycerol Biosynthesis TG(i-20:0/i-22:0/a-17:0) (SMP40665); De Novo Triacylglycerol Biosynthesis TG(i-20:0/i-22:0/a-21:0) (SMP40666); De Novo Triacylglycerol Biosynthesis TG(i-20:0/i-22:0/a-25:0) (SMP40667); De Novo Triacylglycerol Biosynthesis TG(i-20:0/i-22:0/i-12:0) (SMP40668); De Novo Triacylglycerol Biosynthesis TG(i-20:0/i-22:0/i-13:0) (SMP40669); De Novo Triacylglycerol Biosynthesis TG(i-20:0/i-22:0/i-14:0) (SMP40670); De Novo Triacylglycerol Biosynthesis TG(i-20:0/i-22:0/i-15:0) (SMP40671); De Novo Triacylglycerol Biosynthesis TG(i-20:0/i-22:0/i-16:0) (SMP40672); De Novo Triacylglycerol Biosynthesis TG(i-20:0/i-22:0/i-17:0) (SMP40673); De Novo Triacylglycerol Biosynthesis TG(i-20:0/i-22:0/i-18:0) (SMP40674); De Novo Triacylglycerol Biosynthesis TG(i-20:0/i-22:0/i-19:0) (SMP40675); De Novo Triacylglycerol Biosynthesis TG(i-20:0/i-22:0/i-21:0) (SMP40676); De Novo Triacylglycerol Biosynthesis TG(i-20:0/i-22:0/i-22:0) (SMP40677); De Novo Triacylglycerol Biosynthesis TG(i-20:0/i-22:0/i-24:0) (SMP40678); De Novo Triacylglycerol Biosynthesis TG(i-20:0/i-24:0/10:0) (SMP40679); De Novo Triacylglycerol Biosynthesis TG(i-20:0/i-24:0/12:0) (SMP40680); De Novo Triacylglycerol Biosynthesis TG(i-20:0/i-24:0/13:0) (SMP40681); De Novo Triacylglycerol Biosynthesis TG(i-20:0/i-24:0/14:0) (SMP40682); De Novo Triacylglycerol Biosynthesis TG(i-20:0/i-24:0/15:0) (SMP40683); De Novo Triacylglycerol Biosynthesis TG(i-20:0/i-24:0/16:0) (SMP40684); De Novo Triacylglycerol Biosynthesis TG(i-20:0/i-24:0/17:0) (SMP40685); De Novo Triacylglycerol Biosynthesis TG(i-20:0/i-24:0/18:0) (SMP40686); De Novo Triacylglycerol Biosynthesis TG(i-20:0/i-24:0/19:0) (SMP40687); De Novo Triacylglycerol Biosynthesis TG(i-20:0/i-24:0/20:0) (SMP40688); De Novo Triacylglycerol Biosynthesis TG(i-20:0/i-24:0/21:0) (SMP40689); De Novo Triacylglycerol Biosynthesis TG(i-20:0/i-24:0/22:0) (SMP40690); De Novo Triacylglycerol Biosynthesis TG(i-20:0/i-24:0/8:0) (SMP40691); De Novo Triacylglycerol Biosynthesis TG(i-20:0/i-24:0/a-13:0) (SMP40692); De Novo Triacylglycerol Biosynthesis TG(i-20:0/i-24:0/a-15:0) (SMP40693); De Novo Triacylglycerol Biosynthesis TG(i-20:0/i-24:0/a-17:0) (SMP40694); De Novo Triacylglycerol Biosynthesis TG(i-20:0/i-24:0/a-21:0) (SMP40695); De Novo Triacylglycerol Biosynthesis TG(i-20:0/i-24:0/a-25:0) (SMP40696); De Novo Triacylglycerol Biosynthesis TG(i-20:0/i-24:0/i-12:0) (SMP40697); De Novo Triacylglycerol Biosynthesis TG(i-20:0/i-24:0/i-13:0) (SMP40698); De Novo Triacylglycerol Biosynthesis TG(i-20:0/i-24:0/i-14:0) (SMP40699); De Novo Triacylglycerol Biosynthesis TG(i-20:0/i-24:0/i-15:0) (SMP40700); De Novo Triacylglycerol Biosynthesis TG(i-20:0/i-24:0/i-16:0) (SMP40701); De Novo Triacylglycerol Biosynthesis TG(i-20:0/i-24:0/i-17:0) (SMP40702); De Novo Triacylglycerol Biosynthesis TG(i-20:0/i-24:0/i-18:0) (SMP40703); De Novo Triacylglycerol Biosynthesis TG(i-20:0/i-24:0/i-19:0) (SMP40704); De Novo Triacylglycerol Biosynthesis TG(i-20:0/i-24:0/i-21:0) (SMP40705); De Novo Triacylglycerol Biosynthesis TG(i-20:0/i-24:0/i-22:0) (SMP40706); De Novo Triacylglycerol Biosynthesis TG(i-20:0/i-24:0/i-24:0) (SMP40707); De Novo Triacylglycerol Biosynthesis TG(i-21:0/10:0/10:0) (SMP40708); De Novo Triacylglycerol Biosynthesis TG(i-21:0/10:0/12:0) (SMP40709); De Novo Triacylglycerol Biosynthesis TG(i-21:0/10:0/13:0) (SMP40710); De Novo Triacylglycerol Biosynthesis TG(i-21:0/10:0/14:0) (SMP40711); De Novo Triacylglycerol Biosynthesis TG(i-21:0/10:0/15:0) (SMP40712); De Novo Triacylglycerol Biosynthesis TG(i-21:0/10:0/16:0) (SMP40713); De Novo Triacylglycerol Biosynthesis TG(i-21:0/10:0/17:0) (SMP40714); De Novo Triacylglycerol Biosynthesis TG(i-21:0/10:0/18:0) (SMP40715); De Novo Triacylglycerol Biosynthesis TG(i-21:0/10:0/19:0) (SMP40716); De Novo Triacylglycerol Biosynthesis TG(i-21:0/10:0/20:0) (SMP40717); De Novo Triacylglycerol Biosynthesis TG(i-21:0/10:0/21:0) (SMP40718); De Novo Triacylglycerol Biosynthesis TG(i-21:0/10:0/22:0) (SMP40719); De Novo Triacylglycerol Biosynthesis TG(i-21:0/10:0/8:0) (SMP40720); De Novo Triacylglycerol Biosynthesis TG(i-21:0/10:0/a-13:0) (SMP40721); De Novo Triacylglycerol Biosynthesis TG(i-21:0/10:0/a-15:0) (SMP40722); De Novo Triacylglycerol Biosynthesis TG(i-21:0/10:0/a-17:0) (SMP40723); De Novo Triacylglycerol Biosynthesis TG(i-21:0/10:0/a-21:0) (SMP40724); De Novo Triacylglycerol Biosynthesis TG(i-21:0/10:0/a-25:0) (SMP40725); De Novo Triacylglycerol Biosynthesis TG(i-21:0/10:0/i-12:0) (SMP40726); De Novo Triacylglycerol Biosynthesis TG(i-21:0/10:0/i-13:0) (SMP40727); De Novo Triacylglycerol Biosynthesis TG(i-21:0/10:0/i-14:0) (SMP40728); De Novo Triacylglycerol Biosynthesis TG(i-21:0/10:0/i-15:0) (SMP40729); De Novo Triacylglycerol Biosynthesis TG(i-21:0/10:0/i-16:0) (SMP40730); De Novo Triacylglycerol Biosynthesis TG(i-21:0/10:0/i-17:0) (SMP40731); De Novo Triacylglycerol Biosynthesis TG(i-21:0/10:0/i-18:0) (SMP40732); De Novo Triacylglycerol Biosynthesis TG(i-21:0/10:0/i-19:0) (SMP40733); De Novo Triacylglycerol Biosynthesis TG(i-21:0/10:0/i-20:0) (SMP40734); De Novo Triacylglycerol Biosynthesis TG(i-21:0/10:0/i-22:0) (SMP40735); De Novo Triacylglycerol Biosynthesis TG(i-21:0/10:0/i-24:0) (SMP40736); De Novo Triacylglycerol Biosynthesis TG(i-21:0/12:0/10:0) (SMP40737); De Novo Triacylglycerol Biosynthesis TG(i-21:0/12:0/12:0) (SMP40738); De Novo Triacylglycerol Biosynthesis TG(i-21:0/12:0/13:0) (SMP40739); De Novo Triacylglycerol Biosynthesis TG(i-21:0/12:0/14:0) (SMP40740); De Novo Triacylglycerol Biosynthesis TG(i-21:0/12:0/15:0) (SMP40741); De Novo Triacylglycerol Biosynthesis TG(i-21:0/12:0/16:0) (SMP40742); De Novo Triacylglycerol Biosynthesis TG(i-21:0/12:0/17:0) (SMP40743); De Novo Triacylglycerol Biosynthesis TG(i-21:0/12:0/18:0) (SMP40744); De Novo Triacylglycerol Biosynthesis TG(i-21:0/12:0/19:0) (SMP40745); De Novo Triacylglycerol Biosynthesis TG(i-21:0/12:0/20:0) (SMP40746); De Novo Triacylglycerol Biosynthesis TG(i-21:0/12:0/21:0) (SMP40747); De Novo Triacylglycerol Biosynthesis TG(i-21:0/12:0/22:0) (SMP40748); De Novo Triacylglycerol Biosynthesis TG(i-21:0/12:0/8:0) (SMP40749); De Novo Triacylglycerol Biosynthesis TG(i-21:0/12:0/a-13:0) (SMP40750); De Novo Triacylglycerol Biosynthesis TG(i-21:0/12:0/a-15:0) (SMP40751); De Novo Triacylglycerol Biosynthesis TG(i-21:0/12:0/a-17:0) (SMP40752); De Novo Triacylglycerol Biosynthesis TG(i-21:0/12:0/a-21:0) (SMP40753); De Novo Triacylglycerol Biosynthesis TG(i-21:0/12:0/a-25:0) (SMP40754); De Novo Triacylglycerol Biosynthesis TG(i-21:0/12:0/i-12:0) (SMP40755); De Novo Triacylglycerol Biosynthesis TG(i-21:0/12:0/i-13:0) (SMP40756); De Novo Triacylglycerol Biosynthesis TG(i-21:0/12:0/i-14:0) (SMP40757); De Novo Triacylglycerol Biosynthesis TG(i-21:0/12:0/i-15:0) (SMP40758); De Novo Triacylglycerol Biosynthesis TG(i-21:0/12:0/i-16:0) (SMP40759); De Novo Triacylglycerol Biosynthesis TG(i-21:0/12:0/i-17:0) (SMP40760); De Novo Triacylglycerol Biosynthesis TG(i-21:0/12:0/i-18:0) (SMP40761); De Novo Triacylglycerol Biosynthesis TG(i-21:0/12:0/i-19:0) (SMP40762); De Novo Triacylglycerol Biosynthesis TG(i-21:0/12:0/i-20:0) (SMP40763); De Novo Triacylglycerol Biosynthesis TG(i-21:0/12:0/i-22:0) (SMP40764); De Novo Triacylglycerol Biosynthesis TG(i-21:0/12:0/i-24:0) (SMP40765); De Novo Triacylglycerol Biosynthesis TG(i-21:0/13:0/10:0) (SMP40766); De Novo Triacylglycerol Biosynthesis TG(i-21:0/13:0/12:0) (SMP40767); De Novo Triacylglycerol Biosynthesis TG(i-21:0/13:0/13:0) (SMP40768); De Novo Triacylglycerol Biosynthesis TG(i-21:0/13:0/14:0) (SMP40769); De Novo Triacylglycerol Biosynthesis TG(i-21:0/13:0/15:0) (SMP40770); De Novo Triacylglycerol Biosynthesis TG(i-21:0/13:0/16:0) (SMP40771); De Novo Triacylglycerol Biosynthesis TG(i-21:0/13:0/17:0) (SMP40772); De Novo Triacylglycerol Biosynthesis TG(i-21:0/13:0/18:0) (SMP40773); De Novo Triacylglycerol Biosynthesis TG(i-21:0/13:0/19:0) (SMP40774); De Novo Triacylglycerol Biosynthesis TG(i-21:0/13:0/20:0) (SMP40775); De Novo Triacylglycerol Biosynthesis TG(i-21:0/13:0/21:0) (SMP40776); De Novo Triacylglycerol Biosynthesis TG(i-21:0/13:0/22:0) (SMP40777); De Novo Triacylglycerol Biosynthesis TG(i-21:0/13:0/8:0) (SMP40778); De Novo Triacylglycerol Biosynthesis TG(i-21:0/13:0/a-13:0) (SMP40779); De Novo Triacylglycerol Biosynthesis TG(i-21:0/13:0/a-15:0) (SMP40780); De Novo Triacylglycerol Biosynthesis TG(i-21:0/13:0/a-17:0) (SMP40781); De Novo Triacylglycerol Biosynthesis TG(i-21:0/13:0/a-21:0) (SMP40782); De Novo Triacylglycerol Biosynthesis TG(i-21:0/13:0/a-25:0) (SMP40783); De Novo Triacylglycerol Biosynthesis TG(i-21:0/13:0/i-12:0) (SMP40784); De Novo Triacylglycerol Biosynthesis TG(i-21:0/13:0/i-13:0) (SMP40785); De Novo Triacylglycerol Biosynthesis TG(i-21:0/13:0/i-14:0) (SMP40786); De Novo Triacylglycerol Biosynthesis TG(i-21:0/13:0/i-15:0) (SMP40787); De Novo Triacylglycerol Biosynthesis TG(i-21:0/13:0/i-16:0) (SMP40788); De Novo Triacylglycerol Biosynthesis TG(i-21:0/13:0/i-17:0) (SMP40789); De Novo Triacylglycerol Biosynthesis TG(i-21:0/13:0/i-18:0) (SMP40790); De Novo Triacylglycerol Biosynthesis TG(i-21:0/13:0/i-19:0) (SMP40791); De Novo Triacylglycerol Biosynthesis TG(i-21:0/13:0/i-20:0) (SMP40792); De Novo Triacylglycerol Biosynthesis TG(i-21:0/13:0/i-22:0) (SMP40793); De Novo Triacylglycerol Biosynthesis TG(i-21:0/13:0/i-24:0) (SMP40794); De Novo Triacylglycerol Biosynthesis TG(i-21:0/14:0/10:0) (SMP40795); De Novo Triacylglycerol Biosynthesis TG(i-21:0/14:0/12:0) (SMP40796); De Novo Triacylglycerol Biosynthesis TG(i-21:0/14:0/13:0) (SMP40797); De Novo Triacylglycerol Biosynthesis TG(i-21:0/14:0/14:0) (SMP40798); De Novo Triacylglycerol Biosynthesis TG(i-21:0/14:0/15:0) (SMP40799); De Novo Triacylglycerol Biosynthesis TG(i-21:0/14:0/16:0) (SMP40800); De Novo Triacylglycerol Biosynthesis TG(i-21:0/14:0/17:0) (SMP40801); De Novo Triacylglycerol Biosynthesis TG(i-21:0/14:0/18:0) (SMP40802); De Novo Triacylglycerol Biosynthesis TG(i-21:0/14:0/19:0) (SMP40803); De Novo Triacylglycerol Biosynthesis TG(i-21:0/14:0/20:0) (SMP40804); De Novo Triacylglycerol Biosynthesis TG(i-21:0/14:0/21:0) (SMP40805); De Novo Triacylglycerol Biosynthesis TG(i-21:0/14:0/22:0) (SMP40806); De Novo Triacylglycerol Biosynthesis TG(i-21:0/14:0/8:0) (SMP40807); De Novo Triacylglycerol Biosynthesis TG(i-21:0/14:0/a-13:0) (SMP40808); De Novo Triacylglycerol Biosynthesis TG(i-21:0/14:0/a-15:0) (SMP40809); De Novo Triacylglycerol Biosynthesis TG(i-21:0/14:0/a-17:0) (SMP40810); De Novo Triacylglycerol Biosynthesis TG(i-21:0/14:0/a-21:0) (SMP40811); De Novo Triacylglycerol Biosynthesis TG(i-21:0/14:0/a-25:0) (SMP40812); De Novo Triacylglycerol Biosynthesis TG(i-21:0/14:0/i-12:0) (SMP40813); De Novo Triacylglycerol Biosynthesis TG(i-21:0/14:0/i-13:0) (SMP40814); De Novo Triacylglycerol Biosynthesis TG(i-21:0/14:0/i-14:0) (SMP40815); De Novo Triacylglycerol Biosynthesis TG(i-21:0/14:0/i-15:0) (SMP40816); De Novo Triacylglycerol Biosynthesis TG(i-21:0/14:0/i-16:0) (SMP40817); De Novo Triacylglycerol Biosynthesis TG(i-21:0/14:0/i-17:0) (SMP40818); De Novo Triacylglycerol Biosynthesis TG(i-21:0/14:0/i-18:0) (SMP40819); De Novo Triacylglycerol Biosynthesis TG(i-21:0/14:0/i-19:0) (SMP40820); De Novo Triacylglycerol Biosynthesis TG(i-21:0/14:0/i-20:0) (SMP40821); De Novo Triacylglycerol Biosynthesis TG(i-21:0/14:0/i-22:0) (SMP40822); De Novo Triacylglycerol Biosynthesis TG(i-21:0/14:0/i-24:0) (SMP40823); De Novo Triacylglycerol Biosynthesis TG(i-21:0/15:0/10:0) (SMP40824); De Novo Triacylglycerol Biosynthesis TG(i-21:0/15:0/12:0) (SMP40825); De Novo Triacylglycerol Biosynthesis TG(i-21:0/15:0/13:0) (SMP40826); De Novo Triacylglycerol Biosynthesis TG(i-21:0/15:0/14:0) (SMP40827); De Novo Triacylglycerol Biosynthesis TG(i-21:0/15:0/15:0) (SMP40828); De Novo Triacylglycerol Biosynthesis TG(i-21:0/15:0/16:0) (SMP40829); De Novo Triacylglycerol Biosynthesis TG(i-21:0/15:0/17:0) (SMP40830); De Novo Triacylglycerol Biosynthesis TG(i-21:0/15:0/18:0) (SMP40831); De Novo Triacylglycerol Biosynthesis TG(i-21:0/15:0/19:0) (SMP40832); De Novo Triacylglycerol Biosynthesis TG(i-21:0/15:0/20:0) (SMP40833); De Novo Triacylglycerol Biosynthesis TG(i-21:0/15:0/21:0) (SMP40834); De Novo Triacylglycerol Biosynthesis TG(i-21:0/15:0/22:0) (SMP40835); De Novo Triacylglycerol Biosynthesis TG(i-21:0/15:0/8:0) (SMP40836); De Novo Triacylglycerol Biosynthesis TG(i-21:0/15:0/a-13:0) (SMP40837); De Novo Triacylglycerol Biosynthesis TG(i-21:0/15:0/a-15:0) (SMP40838); De Novo Triacylglycerol Biosynthesis TG(i-21:0/15:0/a-17:0) (SMP40839); De Novo Triacylglycerol Biosynthesis TG(i-21:0/15:0/a-21:0) (SMP40840); De Novo Triacylglycerol Biosynthesis TG(i-21:0/15:0/a-25:0) (SMP40841); De Novo Triacylglycerol Biosynthesis TG(i-21:0/15:0/i-12:0) (SMP40842); De Novo Triacylglycerol Biosynthesis TG(i-21:0/15:0/i-13:0) (SMP40843); De Novo Triacylglycerol Biosynthesis TG(i-21:0/15:0/i-14:0) (SMP40844); De Novo Triacylglycerol Biosynthesis TG(i-21:0/15:0/i-15:0) (SMP40845); De Novo Triacylglycerol Biosynthesis TG(i-21:0/15:0/i-16:0) (SMP40846)